Glycerophospholipid metabolism in Escherichia coli O157 H7 str EC4045 (part 1 of 2)
Subsystem of AGORA2 Escherichia coli O157 H7 str EC4045, a genome-scale metabolic model of Escherichia coli O157 H7 str EC4045, version 2.01. It holds 190 reactions and 31 genes.

reaction | equation | compartment | EC | gene rule | PMID
AIHPDCOATA: 14-methyl-hexa-decanoyl-ACP[acyl-carrier-protein] transferase | 14-methyl-hexa-decanoyl-ACP + CoA <-> acyl carrier protein + fa12coa,Anteiso-C17:0 CoA Anteisoheptadecanoyl-CoA | cytosol | 2.3.1.180 | ECH7EC4045_RS06850 or ECH7EC4045_RS07555 or ECH7EC4045_RS30980 | -
2MBCOATA: 2-methylbutanoyl-CoA[acyl-carrier-protein] transferase | 2-methylbutanoyl-CoA(4-) + acyl carrier protein <-> 2-methylbutanoyl-ACP,2-methylbutyryl-ACP + CoA | cytosol | 2.3.1.180 | ECH7EC4045_RS06850 or ECH7EC4045_RS30980 or ECH7EC4045_RS07555 | -
AIPDCOATA: 12-methyl-tetra-decanoyl-ACP[acyl-carrier-protein] transferase | 12-methyl-tetra-decanoyl-ACP + CoA <-> acyl carrier protein + fa4coa,Anteiso-C15:0 CoA Anteisopentadecanoyl-CoA | cytosol | 2.3.1.180 | ECH7EC4045_RS30980 or ECH7EC4045_RS07555 or ECH7EC4045_RS06850 | -
IBCOATA: 2-methylpropionyl-CoA[acyl-carrier-protein] transferase | acyl carrier protein + isobutyryl-CoA(4-) <-> 2-methylpropionyl-ACP,isobutyryl-ACP + CoA | cytosol | 2.3.1.180 | ECH7EC4045_RS30980 or ECH7EC4045_RS07555 or ECH7EC4045_RS06850 | -
IHDCOATA: 14-methyl-pentadecanoyl-ACP[acyl-carrier-protein] transferase | 14-methyl-pentadecanoyl-ACP + CoA <-> acyl carrier protein + fa6coa,Iso-C16:0 CoA Isohexadecanoyl-CoA | cytosol | 2.3.1.180 | ECH7EC4045_RS07555 or ECH7EC4045_RS30980 or ECH7EC4045_RS06850 | -
IHPDCOATA: 15-methyl-hexa-decanoyl-ACP[acyl-carrier-protein] transferase | 15-methyl-hexa-decanoyl-ACP + CoA <-> acyl carrier protein + fa11coa, Iso-C17:0 CoA Isoheptadecanoyl-CoA | cytosol | 2.3.1.180 | ECH7EC4045_RS07555 or ECH7EC4045_RS30980 or ECH7EC4045_RS06850 | -
IPDCOATA: 13-methyl-tetra-decanoyl-ACP[acyl-carrier-protein] transferase | 13-methyl-tetra-decanoyl-ACP + CoA <-> acyl carrier protein + fa3coa,Iso-C15:0 CoA Isopentadecanoyl-CoA | cytosol | 2.3.1.180 | ECH7EC4045_RS07555 or ECH7EC4045_RS30980 or ECH7EC4045_RS06850 | -
ITDCOATA: 12-methyl-tridecanoyl-ACP[acyl-carrier-protein] transferase | 12-methyl-tridecanoyl-ACP + CoA <-> acyl carrier protein + fa1coa,Iso-C14:0 CoA Isotetradecanoyl-CoA | cytosol | 2.3.1.180 | ECH7EC4045_RS06850 or ECH7EC4045_RS30980 or ECH7EC4045_RS07555 | -
IVCOATA: 3-methylbutanoyl-CoA[acyl-carrier-protein] transferase | acyl carrier protein + Isovaleryl-CoA <-> 3-methylbutanoyl-ACP,isovaleryl-ACP + CoA | cytosol | 2.3.1.180 | ECH7EC4045_RS30980 or ECH7EC4045_RS07555 or ECH7EC4045_RS06850 | -
PMTCOATA: hexadecanoyl-ACP[acyl-carrier-protein] transferase | CoA + Palmitoyl-ACP (n-C16:0ACP) <-> acyl carrier protein + Palmitoyl-CoA (n-C16:0CoA) | cytosol | 2.3.1.180 | ECH7EC4045_RS30980 or ECH7EC4045_RS07555 or ECH7EC4045_RS06850 | -
STCOATA: stearyl-ACP[acyl-carrier-protein] transferase | CoA + Octadecanoyl-ACP (n-C18:0ACP) <-> acyl carrier protein + Stearoyl-CoA (n-C18:0CoA) | cytosol | 2.3.1.180 | ECH7EC4045_RS06850 or ECH7EC4045_RS30980 or ECH7EC4045_RS07555 | -
TDCOATA: tetradecanoyl-ACP[acyl-carrier-protein] transferase | CoA + Myristoyl-ACP (n-C14:0ACP) <-> acyl carrier protein + Tetradecanoyl-CoA (n-C14:0CoA) | cytosol | 2.3.1.180 | ECH7EC4045_RS07555 or ECH7EC4045_RS30980 or ECH7EC4045_RS06850 | -
ACOAAGPAT140: myristoyl-1-acylglycerol-3-phosphate O-acyltransferase | 1-tetradecanoyl-sn-glycerol 3-phosphate + Tetradecanoyl-CoA (n-C14:0CoA) -> CoA + 1,2-ditetradecanoyl-sn-glycerol 3-phosphate | cytosol | 2.3.1.51 | ECH7EC4045_RS19970 | -
DASYN140: CDP-diacylglycerol synthetase (n-C14:0) | CTP + H+ + 1,2-ditetradecanoyl-sn-glycerol 3-phosphate -> CDP-1,2-ditetradecanoylglycerol + Diphosphate | cytosol | 2.7.7.41 | ECH7EC4045_RS12240 or ECH7EC4045_RS04695 | -
CDAPPA140: CDP-Diacylglycerol pyrophostatase (n-C14:0) | CDP-1,2-ditetradecanoylglycerol + H2O -> CMP + 2 H+ + 1,2-ditetradecanoyl-sn-glycerol 3-phosphate | cytosol | 3.6.1.26 | ECH7EC4045_RS15395 | -
PGSA140: Phosphatidylglycerol synthase (n-C14:0) | CDP-1,2-ditetradecanoylglycerol + Glycerol 3-phosphate -> CMP + H+ + Phosphatidylglycerophosphate (ditetradecanoyl, n-C14:0) | cytosol | 2.7.8.5 | ECH7EC4045_RS04700 or ECH7EC4045_RS02070 | -
PGPP140: phosphatidylglycerol phosphate phosphatase (n-C14:0) | H2O + Phosphatidylglycerophosphate (ditetradecanoyl, n-C14:0) -> Phosphatidylglycerol (ditetradecanoyl, n-C14:0) + phosphate | cytosol | 3.1.3.27 | ECH7EC4045_RS10925 or ECH7EC4045_RS05085 | -
CLPNS140: myristoyl-cardiolipin synthase | 2 Phosphatidylglycerol (ditetradecanoyl, n-C14:0) <-> cardiolipin (tetratetradecanoyl, n-C14:0) + Glycerol | cytosol | 2.7.8.- | ECH7EC4045_RS09040 or ECH7EC4045_RS05735 | -
CLPNS160: palmitoyl-cardiolipin synthase | 2 Phosphatidylglycerol (dihexadecanoyl, n-C16:0) <-> cardiolipin (tetrahexadecanoyl, n-C16:0) + Glycerol | cytosol | 2.7.8.- | ECH7EC4045_RS09040 or ECH7EC4045_RS05735 | -
CLPNS180: stearoyl-cardiolipin synthase | 2 Phosphatidylglycerol (dioctadecanoyl, n-C18:0) <-> cardiolipin (tetraoctadecanoyl, n-C18:0) + Glycerol | cytosol | 2.7.8.- | ECH7EC4045_RS09040 or ECH7EC4045_RS05735 | -
CLPNSAI15: anteisopentadecanoyl-cardiolipin synthase | 2 Phosphatidylglycerol (12-methyl-tetradecanoyl, anteiso-C15) <-> cardiolipin (12-methyl-tetradecanoyl, anteiso-C15) + Glycerol | cytosol | 2.7.8.- | ECH7EC4045_RS09040 or ECH7EC4045_RS05735 | -
CLPNSAI17: anteisoheptadecanoyl-cardiolipin synthase | 2 Phosphatidylglycerol (14-methyl-hexadecanoyl, anteiso-C17) <-> cardiolipin (14-methyl-hexadecanoyl, anteiso-C17) + Glycerol | cytosol | 2.7.8.- | ECH7EC4045_RS05735 or ECH7EC4045_RS09040 | -
CLPNSI14: isotetradecanoyl-cardiolipin synthase | 2 Phosphatidylglycerol (12-methyltridecanoyl, iso-C14) <-> cardiolipin (12-methyl-tridecanoyl, iso-C14) + Glycerol | cytosol | 2.7.8.- | ECH7EC4045_RS09040 or ECH7EC4045_RS05735 | -
CLPNSI15: isopentadecanoyl-cardiolipin synthase | 2 Phosphatidylglycerol (13-methyltetradecanoyl, iso-C15) <-> cardiolipin (13-methyl-tetradecanoyl, iso-C15) + Glycerol | cytosol | 2.7.8.- | ECH7EC4045_RS09040 or ECH7EC4045_RS05735 | -
CLPNSI16: isohexadecanoyl-cardiolipin synthase | 2 Phosphatidylglycerol (14-methylpentadecanoyl, iso-C16) <-> cardiolipin (14-methyl-pentadecanoyl, iso-C16) + Glycerol | cytosol | 2.7.8.- | ECH7EC4045_RS09040 or ECH7EC4045_RS05735 | -
CLPNSI17: isoheptadecanoyl-cardiolipin synthase | 2 Phosphatidylglycerol (15-methyl-hexadecanoyl, iso-C17) <-> cardiolipin (15-methyl-hexadecanoyl, iso-C17) + Glycerol | cytosol | 2.7.8.- | ECH7EC4045_RS09040 or ECH7EC4045_RS05735 | -
GLYCDx: Glycerol dehydrogenase | Glycerol + NAD+ -> glycerone + H+ + NADH | cytosol | 1.1.1.6 | ECH7EC4045_RS15240 or ECH7EC4045_RS10120 | -
GLYK: Glycerol Kinase | ATP + Glycerol -> ADP + Glycerol 3-phosphate + H+ | cytosol | 2.7.1.30 | ECH7EC4045_RS15355 | -
G3PAT120: glycerol-3-phosphate acyltransferase (C12:0) | Dodecanoyl-ACP (n-C12:0ACP) + Glycerol 3-phosphate -> 1-acyl-sn-glycerol 3-phosphate(2-) + acyl carrier protein | cytosol | 2.3.1.15 | ECH7EC4045_RS14725 or (ECH7EC4045_RS06860 and ECH7EC4045_RS19780) | -
AGPAT120: 1-tetradecanoyl-sn-glycerol 3-phosphate O-acyltransferase (n-C12:0) | 1-acyl-sn-glycerol 3-phosphate(2-) + Dodecanoyl-ACP (n-C12:0ACP) -> acyl carrier protein + 1,2-didodecanoyl-sn-glycerol 3-phosphate | cytosol | 2.3.1.51 | ECH7EC4045_RS19970 | -
DASYN120: CDP-diacylglycerol synthetase (n-C12:0) | CTP + H+ + 1,2-didodecanoyl-sn-glycerol 3-phosphate -> CDP-1,2-didodecanoylglycerol + Diphosphate | cytosol | 2.7.7.41 | ECH7EC4045_RS12240 or ECH7EC4045_RS04695 | -
CDAPPA120: CDP-Diacylglycerol pyrophostatase (n-C12:0) | CDP-1,2-didodecanoylglycerol + H2O -> CMP + 2 H+ + 1,2-didodecanoyl-sn-glycerol 3-phosphate | cytosol | 3.6.1.26 | ECH7EC4045_RS15395 | -
PGSA120: Phosphatidylglycerol synthase (n-C12:0) | CDP-1,2-didodecanoylglycerol + Glycerol 3-phosphate -> CMP + H+ + Phosphatidylglycerophosphate (didodecanoyl, n-C12:0) | cytosol | 2.7.8.5 | ECH7EC4045_RS02070 or ECH7EC4045_RS04700 | -
PGPP120: phosphatidylglycerol phosphate phosphatase (n-C14:0) | H2O + Phosphatidylglycerophosphate (didodecanoyl, n-C12:0) -> Phosphatidylglycerol (didodecanoyl, n-C12:0) + phosphate | cytosol | 3.1.3.27 | ECH7EC4045_RS10925 or ECH7EC4045_RS05085 | -
PSSA120: Phosphatidylserine syntase (n-C12:0) | CDP-1,2-didodecanoylglycerol + L-serine -> CMP + H+ + phosphatidylserine (didodecanoyl, n-C12:0) | cytosol | 2.7.8.8 | ECH7EC4045_RS22015 | -
PSD120: Phosphatidylserine decarboxylase (n-C12:0) | H+ + phosphatidylserine (didodecanoyl, n-C12:0) -> CO2 + phosphatidylethanolamine (didodecanoyl, n-C12:0) | cytosol | 4.1.1.65 | ECH7EC4045_RS14075 | -
LPLIPAL1A120: Lysophospholipase L1 (2-acylglycerophosphotidate, n-C12:0) | 1-acyl-sn-glycerol 3-phosphate(2-) + H2O -> laurate + Glycerol 3-phosphate + H+ | cytosol | 3.1.1.5 | ECH7EC4045_RS15850 | -
G3PAT140: glycerol-3-phosphate acyltransferase (C14:0) | Glycerol 3-phosphate + Myristoyl-ACP (n-C14:0ACP) -> 1-tetradecanoyl-sn-glycerol 3-phosphate + acyl carrier protein | cytosol | 2.3.1.15 | ECH7EC4045_RS14725 or (ECH7EC4045_RS06860 and ECH7EC4045_RS19780) | -
AGPAT140: 1-tetradecanoyl-sn-glycerol 3-phosphate O-acyltransferase (n-C14:0) | 1-tetradecanoyl-sn-glycerol 3-phosphate + Myristoyl-ACP (n-C14:0ACP) -> acyl carrier protein + 1,2-ditetradecanoyl-sn-glycerol 3-phosphate | cytosol | 2.3.1.51 | ECH7EC4045_RS19970 | -
LPLIPAL1A140: Lysophospholipase L1 (2-acylglycerophosphotidate, n-C14:0) | 1-tetradecanoyl-sn-glycerol 3-phosphate + H2O -> Glycerol 3-phosphate + H+ + tetradecanoate (n-C14:0) | cytosol | 3.1.1.5 | ECH7EC4045_RS15850 | -
G3PAT141: glycerol-3-phosphate acyltransferase (C14:1) | Glycerol 3-phosphate + cis-tetradec-7-enoyl-[acyl-carrier protein] (n-C14:1) -> 1-tetradec-7-enoyl-sn-glycerol 3-phosphate + acyl carrier protein | cytosol | 2.3.1.15 | ECH7EC4045_RS14725 or (ECH7EC4045_RS06860 and ECH7EC4045_RS19780) | -
AGPAT141: 1-tetradec-7-enoyl-sn-glycerol 3-phosphate O-acyltransferase (n-C14:1) | 1-tetradec-7-enoyl-sn-glycerol 3-phosphate + cis-tetradec-7-enoyl-[acyl-carrier protein] (n-C14:1) -> acyl carrier protein + 1,2-ditetradec-7-enoyl-sn-glycerol 3-phosphate | cytosol | 2.3.1.51 | ECH7EC4045_RS19970 | -
DASYN141: CDP-diacylglycerol synthetase (n-C14:1) | CTP + H+ + 1,2-ditetradec-7-enoyl-sn-glycerol 3-phosphate -> CDP-1,2-ditetradec-7-enoylglycerol + Diphosphate | cytosol | 2.7.7.41 | ECH7EC4045_RS04695 or ECH7EC4045_RS12240 | -
CDAPPA141: CDP-Diacylglycerol pyrophostatase (n-C14:1) | CDP-1,2-ditetradec-7-enoylglycerol + H2O -> CMP + 2 H+ + 1,2-ditetradec-7-enoyl-sn-glycerol 3-phosphate | cytosol | 3.6.1.26 | ECH7EC4045_RS15395 | -
PGSA141: Phosphatidylglycerol synthase (n-C14:1) | CDP-1,2-ditetradec-7-enoylglycerol + Glycerol 3-phosphate -> CMP + H+ + Phosphatidylglycerophosphate (ditetradec-7-enoyl, n-C14:1) | cytosol | 2.7.8.5 | ECH7EC4045_RS04700 or ECH7EC4045_RS02070 | -
PGPP141: phosphatidylglycerol phosphate phosphatase (n-C14:1) | H2O + Phosphatidylglycerophosphate (ditetradec-7-enoyl, n-C14:1) -> Phosphatidylglycerol (ditetradec-7-enoyl, n-C14:1) + phosphate | cytosol | 3.1.3.27 | ECH7EC4045_RS10925 or ECH7EC4045_RS05085 | -
PSSA141: Phosphatidylserine syntase (n-C14:1) | CDP-1,2-ditetradec-7-enoylglycerol + L-serine -> CMP + H+ + phosphatidylserine (ditetradec-7-enoyl, n-C14:1) | cytosol | 2.7.8.8 | ECH7EC4045_RS22015 | -
PSD141: Phosphatidylserine decarboxylase (n-C14:1) | H+ + phosphatidylserine (ditetradec-7-enoyl, n-C14:1) -> CO2 + phosphatidylethanolamine (ditetradec-7-enoyl, n-C14:1) | cytosol | 4.1.1.65 | ECH7EC4045_RS14075 | -
LPLIPAL1A141: Lysophospholipase L1 (2-acylglycerophosphotidate, n-C14:1) | 1-tetradec-7-enoyl-sn-glycerol 3-phosphate + H2O -> Glycerol 3-phosphate + H+ + tetradecenoate (n-C14:1) | cytosol | 3.1.1.5 | ECH7EC4045_RS15850 | -
G3PAT160: glycerol-3-phosphate acyltransferase (C16:0) | Glycerol 3-phosphate + Palmitoyl-ACP (n-C16:0ACP) -> 1-hexadecanoyl-sn-glycerol 3-phosphate + acyl carrier protein | cytosol | 2.3.1.15 | ECH7EC4045_RS14725 or (ECH7EC4045_RS06860 and ECH7EC4045_RS19780) | -
ACOAAGPAT160: palmitoyl-1-acylglycerol-3-phosphate O-acyltransferase | 1-hexadecanoyl-sn-glycerol 3-phosphate + Palmitoyl-CoA (n-C16:0CoA) -> CoA + 1,2-dihexadecanoyl-sn-glycerol 3-phosphate | cytosol | 2.3.1.51 | ECH7EC4045_RS19970 | -
DASYN160: CDP-diacylglycerol synthetase (n-C16:0) | CTP + H+ + 1,2-dihexadecanoyl-sn-glycerol 3-phosphate -> CDP-1,2-dihexadecanoylglycerol + Diphosphate | cytosol | 2.7.7.41 | ECH7EC4045_RS12240 or ECH7EC4045_RS04695 | -
CDAPPA160: CDP-Diacylglycerol pyrophostatase (n-C16:0) | CDP-1,2-dihexadecanoylglycerol + H2O -> CMP + 2 H+ + 1,2-dihexadecanoyl-sn-glycerol 3-phosphate | cytosol | 3.6.1.26 | ECH7EC4045_RS15395 | -
PGSA160: Phosphatidylglycerol synthase (n-C16:0) | CDP-1,2-dihexadecanoylglycerol + Glycerol 3-phosphate -> CMP + H+ + Phosphatidylglycerophosphate (dihexadecanoyl, n-C16:0) | cytosol | 2.7.8.5 | ECH7EC4045_RS02070 or ECH7EC4045_RS04700 | -
PGPP160: phosphatidylglycerol phosphate phosphatase (n-C16:0) | H2O + Phosphatidylglycerophosphate (dihexadecanoyl, n-C16:0) -> Phosphatidylglycerol (dihexadecanoyl, n-C16:0) + phosphate | cytosol | 3.1.3.27 | ECH7EC4045_RS10925 or ECH7EC4045_RS05085 | -
PSSA160: Phosphatidylserine syntase (n-C16:0) | CDP-1,2-dihexadecanoylglycerol + L-serine -> CMP + H+ + phosphatidylserine (dihexadecanoyl, n-C16:0) | cytosol | 2.7.8.8 | ECH7EC4045_RS22015 | -
PSD160: Phosphatidylserine decarboxylase (n-C16:0) | H+ + phosphatidylserine (dihexadecanoyl, n-C16:0) -> CO2 + phosphatidylethanolamine (dihexadecanoyl, n-C16:0) | cytosol | 4.1.1.65 | ECH7EC4045_RS14075 | -
AGPAT160: 1-hexadecanoyl-sn-glycerol 3-phosphate O-acyltransferase (n-C16:0) | 1-hexadecanoyl-sn-glycerol 3-phosphate + Palmitoyl-ACP (n-C16:0ACP) -> acyl carrier protein + 1,2-dihexadecanoyl-sn-glycerol 3-phosphate | cytosol | 2.3.1.51 | ECH7EC4045_RS19970 | -
LPLIPAL1A160: Lysophospholipase L1 (2-acylglycerophosphotidate, n-C16:0) | 1-hexadecanoyl-sn-glycerol 3-phosphate + H2O -> Glycerol 3-phosphate + H+ + Hexadecanoate (n-C16:0) | cytosol | 3.1.1.5 | ECH7EC4045_RS15850 | -
G3PAT161: glycerol-3-phosphate acyltransferase (C16:1) | Glycerol 3-phosphate + cis-hexadec-9-enoyl-[acyl-carrier protein] (n-C16:1) -> 1-hexadec-9-enoyl-sn-glycerol 3-phosphate + acyl carrier protein | cytosol | 2.3.1.15 | ECH7EC4045_RS14725 or (ECH7EC4045_RS19780 and ECH7EC4045_RS06860) | -
AGPAT161: 1-hexadec-7-enoyl-sn-glycerol 3-phosphate O-acyltransferase (n-C16:1) | 1-hexadec-9-enoyl-sn-glycerol 3-phosphate + cis-hexadec-9-enoyl-[acyl-carrier protein] (n-C16:1) -> acyl carrier protein + 1,2-dihexadec-9-enoyl-sn-glycerol 3-phosphate | cytosol | 2.3.1.51 | ECH7EC4045_RS19970 | -
DASYN161: CDP-diacylglycerol synthetase (n-C16:1) | CTP + H+ + 1,2-dihexadec-9-enoyl-sn-glycerol 3-phosphate -> CDP-1,2-dihexadec-9-enoylglycerol + Diphosphate | cytosol | 2.7.7.41 | ECH7EC4045_RS12240 or ECH7EC4045_RS04695 | -
CDAPPA161: CDP-Diacylglycerol pyrophostatase (n-C16:1) | CDP-1,2-dihexadec-9-enoylglycerol + H2O -> CMP + 2 H+ + 1,2-dihexadec-9-enoyl-sn-glycerol 3-phosphate | cytosol | 3.6.1.26 | ECH7EC4045_RS15395 | -
PGSA161: Phosphatidylglycerol synthase (n-C16:1) | CDP-1,2-dihexadec-9-enoylglycerol + Glycerol 3-phosphate -> CMP + H+ + Phosphatidylglycerophosphate (dihexadec-9-enoyl, n-C16:1) | cytosol | 2.7.8.5 | ECH7EC4045_RS02070 or ECH7EC4045_RS04700 | -
PGPP161: phosphatidylglycerol phosphate phosphatase (n-C16:1) | H2O + Phosphatidylglycerophosphate (dihexadec-9-enoyl, n-C16:1) -> Phosphatidylglycerol (dihexadec-9-enoyl, n-C16:1) + phosphate | cytosol | 3.1.3.27 | ECH7EC4045_RS10925 or ECH7EC4045_RS05085 | -
PSSA161: Phosphatidylserine syntase (n-C16:1) | CDP-1,2-dihexadec-9-enoylglycerol + L-serine -> CMP + H+ + phosphatidylserine (dihexadec-9-enoyl, n-C16:1) | cytosol | 2.7.8.8 | ECH7EC4045_RS22015 | -
PSD161: Phosphatidylserine decarboxylase (n-C16:1) | H+ + phosphatidylserine (dihexadec-9-enoyl, n-C16:1) -> CO2 + phosphatidylethanolamine (dihexadec-9enoyl, n-C16:1) | cytosol | 4.1.1.65 | ECH7EC4045_RS14075 | -
LPLIPAL1A161: Lysophospholipase L1 (2-acylglycerophosphotidate, n-C16:1) | 1-hexadec-9-enoyl-sn-glycerol 3-phosphate + H2O -> Glycerol 3-phosphate + H+ + Hexadecenoate (n-C16:1) | cytosol | 3.1.1.5 | ECH7EC4045_RS15850 | -
G3PAT180: glycerol-3-phosphate acyltransferase (C18:0) | Glycerol 3-phosphate + Octadecanoyl-ACP (n-C18:0ACP) -> 1-octadecanoyl-sn-glycerol 3-phosphate + acyl carrier protein | cytosol | 2.3.1.15 | ECH7EC4045_RS14725 or (ECH7EC4045_RS06860 and ECH7EC4045_RS19780) | -
ACOAAGPAT180: stearoyl-1-acylglycerol-3-phosphate O-acyltransferase | 1-octadecanoyl-sn-glycerol 3-phosphate + Stearoyl-CoA (n-C18:0CoA) -> CoA + 1,2-dioctadecanoyl-sn-glycerol 3-phosphate | cytosol | 2.3.1.51 | ECH7EC4045_RS19970 | -
DASYN180: CDP-diacylglycerol synthetase (n-C18:0) | CTP + H+ + 1,2-dioctadecanoyl-sn-glycerol 3-phosphate -> CDP-1,2-dioctadecanoylglycerol + Diphosphate | cytosol | 2.7.7.41 | ECH7EC4045_RS12240 or ECH7EC4045_RS04695 | -
CDAPPA180: CDP-Diacylglycerol pyrophostatase (n-C18:0) | CDP-1,2-dioctadecanoylglycerol + H2O -> CMP + 2 H+ + 1,2-dioctadecanoyl-sn-glycerol 3-phosphate | cytosol | 3.6.1.26 | ECH7EC4045_RS15395 | -
PGSA180: Phosphatidylglycerol synthase (n-C18:0) | CDP-1,2-dioctadecanoylglycerol + Glycerol 3-phosphate -> CMP + H+ + Phosphatidylglycerophosphate (dioctadecanoyl, n-C18:0) | cytosol | 2.7.8.5 | ECH7EC4045_RS04700 or ECH7EC4045_RS02070 | -
PGPP180: phosphatidylglycerol phosphate phosphatase (n-C18:0) | H2O + Phosphatidylglycerophosphate (dioctadecanoyl, n-C18:0) -> Phosphatidylglycerol (dioctadecanoyl, n-C18:0) + phosphate | cytosol | 3.1.3.27 | ECH7EC4045_RS10925 or ECH7EC4045_RS05085 | -
PSSA180: Phosphatidylserine syntase (n-C18:0) | CDP-1,2-dioctadecanoylglycerol + L-serine -> CMP + H+ + phosphatidylserine (dioctadecanoyl, n-C18:0) | cytosol | 2.7.8.8 | ECH7EC4045_RS22015 | -
PSD180: Phosphatidylserine decarboxylase (n-C18:0) | H+ + phosphatidylserine (dioctadecanoyl, n-C18:0) -> CO2 + phosphatidylethanolamine (dioctadecanoyl, n-C18:0) | cytosol | 4.1.1.65 | ECH7EC4045_RS14075 | -
AGPAT180: 1-octadecanoyl-sn-glycerol 3-phosphate O-acyltransferase (n-C18:0) | 1-octadecanoyl-sn-glycerol 3-phosphate + Octadecanoyl-ACP (n-C18:0ACP) -> acyl carrier protein + 1,2-dioctadecanoyl-sn-glycerol 3-phosphate | cytosol | 2.3.1.51 | ECH7EC4045_RS19970 | -
LPLIPAL1A180: Lysophospholipase L1 (2-acylglycerophosphotidate, n-C18:0) | 1-octadecanoyl-sn-glycerol 3-phosphate + H2O -> Glycerol 3-phosphate + H+ + octadecanoate (n-C18:0) | cytosol | 3.1.1.5 | ECH7EC4045_RS15850 | -
G3PAT181: glycerol-3-phosphate acyltransferase (C18:1) | Glycerol 3-phosphate + cis-octadec-11-enoyl-[acyl-carrier protein] (n-C18:1) -> 1-octadec-11-enoyl-sn-glycerol 3-phosphate + acyl carrier protein | cytosol | 2.3.1.15 | ECH7EC4045_RS14725 or (ECH7EC4045_RS06860 and ECH7EC4045_RS19780) | -
AGPAT181: 1-octadec-7-enoyl-sn-glycerol 3-phosphate O-acyltransferase (n-C18:1) | 1-octadec-11-enoyl-sn-glycerol 3-phosphate + cis-octadec-11-enoyl-[acyl-carrier protein] (n-C18:1) -> acyl carrier protein + 1,2-dioctadec-11-enoyl-sn-glycerol 3-phosphate | cytosol | 2.3.1.51 | ECH7EC4045_RS19970 | -
DASYN181: CDP-diacylglycerol synthetase (n-C18:1) | CTP + H+ + 1,2-dioctadec-11-enoyl-sn-glycerol 3-phosphate -> CDP-1,2-dioctadec-11-enoylglycerol + Diphosphate | cytosol | 2.7.7.41 | ECH7EC4045_RS12240 or ECH7EC4045_RS04695 | -
CDAPPA181: CDP-Diacylglycerol pyrophostatase (n-C18:1) | CDP-1,2-dioctadec-11-enoylglycerol + H2O -> CMP + 2 H+ + 1,2-dioctadec-11-enoyl-sn-glycerol 3-phosphate | cytosol | 3.6.1.26 | ECH7EC4045_RS15395 | -
PGSA181: Phosphatidylglycerol synthase (n-C18:1) | CDP-1,2-dioctadec-11-enoylglycerol + Glycerol 3-phosphate -> CMP + H+ + Phosphatidylglycerophosphate (dioctadec-11-enoyl, n-C18:1) | cytosol | 2.7.8.5 | ECH7EC4045_RS02070 or ECH7EC4045_RS04700 | -
PGPP181: phosphatidylglycerol phosphate phosphatase (n-C18:1) | H2O + Phosphatidylglycerophosphate (dioctadec-11-enoyl, n-C18:1) -> Phosphatidylglycerol (dioctadec-11-enoyl, n-C18:1) + phosphate | cytosol | 3.1.3.27 | ECH7EC4045_RS10925 or ECH7EC4045_RS05085 | -
PSSA181: Phosphatidylserine syntase (n-C18:1) | CDP-1,2-dioctadec-11-enoylglycerol + L-serine -> CMP + H+ + phosphatidylserine (dioctadec-11-enoyl, n-C18:1) | cytosol | 2.7.8.8 | ECH7EC4045_RS22015 | -
PSD181: Phosphatidylserine decarboxylase (n-C18:1) | H+ + phosphatidylserine (dioctadec-11-enoyl, n-C18:1) -> CO2 + phosphatidylethanolamine (dioctadec-11-enoyl, n-C18:1) | cytosol | 4.1.1.65 | ECH7EC4045_RS14075 | -
LPLIPAL1A181: Lysophospholipase L1 (2-acylglycerophosphotidate, n-C18:1) | 1-octadec-11-enoyl-sn-glycerol 3-phosphate + H2O -> Glycerol 3-phosphate + H+ + octadecenoate (n-C18:1) | cytosol | 3.1.1.5 | ECH7EC4045_RS15850 | -
G3PATAI15: anteisopentadecanoyl-glycerol-3-phosphate O-acyltransferase | fa4coa,Anteiso-C15:0 CoA Anteisopentadecanoyl-CoA + Glycerol 3-phosphate + H+ -> 1-anteisopentadecanoyl-sn-glycerol 3-phosphate (12-methyl-tetradecanoyl, anteiso-C15) + CoA | cytosol | 2.3.1.15 | ECH7EC4045_RS14725 or (ECH7EC4045_RS06860 and ECH7EC4045_RS19780) | -
ACOAAGPATAI15: anteisopentadecanoyl-1-acylglycerol-3-phosphate O-acyltransferase | 1-anteisopentadecanoyl-sn-glycerol 3-phosphate (12-methyl-tetradecanoyl, anteiso-C15) + fa4coa,Anteiso-C15:0 CoA Anteisopentadecanoyl-CoA -> CoA + H+ + 1,2-dianteisopentadecanoyl-sn-glycerol 3-phosphate (12-methyl-tetradecanoyl, anteiso-C15) | cytosol | 2.3.1.51 | ECH7EC4045_RS19970 | -
DASYNAI15: anteisopentadecanoyl-phosphatidate cytidylyltransferase | CTP + H+ + 1,2-dianteisopentadecanoyl-sn-glycerol 3-phosphate (12-methyl-tetradecanoyl, anteiso-C15) -> CDP-1,2-dianteisopentadecanoylglycerol (12-methyl-tetradecanoyl, anteiso-C15) + Diphosphate | cytosol | 2.7.7.41 | ECH7EC4045_RS12240 or ECH7EC4045_RS04695 | -
PGSAAI15: anteisopentadecanoyl-CDPdiacylglycerolsn-glycerol-3-phosphate 3-phosphatidyltransferase | CDP-1,2-dianteisopentadecanoylglycerol (12-methyl-tetradecanoyl, anteiso-C15) + Glycerol 3-phosphate -> CMP + H+ + Phosphatidylglycerophosphate (12-methyl-tetradecanoyl, anteiso-C15) | cytosol | 2.7.8.5 | ECH7EC4045_RS02070 or ECH7EC4045_RS04700 | -
PGPPAI15: anteisopentadecanoyl-Phosphatidylglycerophosphate phosphohydrolase | H2O + Phosphatidylglycerophosphate (12-methyl-tetradecanoyl, anteiso-C15) -> Phosphatidylglycerol (12-methyl-tetradecanoyl, anteiso-C15) + phosphate | cytosol | 3.1.3.27 | ECH7EC4045_RS10925 or ECH7EC4045_RS05085 | -
PSSAAI15: anteisopentadecanoyl-CDPdiacylglycerol-serine O-phosphatidyltransferase | CDP-1,2-dianteisopentadecanoylglycerol (12-methyl-tetradecanoyl, anteiso-C15) + L-serine -> CMP + H+ + Phosphatidylserine (12-methyl-tetradecanoyl, anteiso-C15) | cytosol | 2.7.8.8 | ECH7EC4045_RS22015 | -
PSDAI15: anteisopentadecanoyl-phosphatidylserine decarboxylase | H+ + Phosphatidylserine (12-methyl-tetradecanoyl, anteiso-C15) -> CO2 + Phosphatidylethanolamine (12-methyl-tetradecanoyl, anteiso-C15) | cytosol | 4.1.1.65 | ECH7EC4045_RS14075 | -
G3PATAI17: anteisoheptadecanoyl-glycerol-3-phosphate O-acyltransferase | fa12coa,Anteiso-C17:0 CoA Anteisoheptadecanoyl-CoA + Glycerol 3-phosphate -> 1-anteisoheptadecanoyl-sn-glycerol 3-phosphate (14-methyl-hexadecanoyl, anteiso-C17) + CoA | cytosol | 2.3.1.15 | ECH7EC4045_RS14725 or (ECH7EC4045_RS06860 and ECH7EC4045_RS19780) | -
ACOAAGPATAI17: anteisoheptadecanoyl-1-acylglycerol-3-phosphate O-acyltransferase | 1-anteisoheptadecanoyl-sn-glycerol 3-phosphate (14-methyl-hexadecanoyl, anteiso-C17) + fa12coa,Anteiso-C17:0 CoA Anteisoheptadecanoyl-CoA -> CoA + 1,2-dianteisoheptadecanoyl-sn-glycerol 3-phosphate (14-methyl-hexadecanoyl, anteiso-C17) | cytosol | 2.3.1.51 | ECH7EC4045_RS19970 | -
DASYNAI17: anteisoheptadecanoyl-phosphatidate cytidylyltransferase | CTP + H+ + 1,2-dianteisoheptadecanoyl-sn-glycerol 3-phosphate (14-methyl-hexadecanoyl, anteiso-C17) -> CDP-1,2-dianteisoheptadecanoylglycerol (14-methyl-hexadecanoyl, anteiso-C17) + Diphosphate | cytosol | 2.7.7.41 | ECH7EC4045_RS12240 or ECH7EC4045_RS04695 | -